A KEGG organism pathway
Organism: Wolbachia endosymbiont of Ostrinia scapulalis (Prokaryotes > Bacteria > Alphaproteobacteria > Wolbachia)
The steps and any description are KEGG's general ones. This genome's genes are matched to them by orthology.

## Genes
* nth (M1L26_001046): endonuclease III [K10773; EC 3.2.2.-, 4.2.99.18]
* M1L26_000132: DNA-3-methyladenine glycosylase [K03652; EC 3.2.2.21]
* mutM (M1L26_000146): bifunctional DNA-formamidopyrimidine glycosylase/DNA-(apurinic or apyrimidinic site) lyase [K10563; EC 3.2.2.23, 4.2.99.18]
* M1L26_000089: uracil-DNA glycosylase [K21929; EC 3.2.2.27]
* xth (M1L26_000302): exodeoxyribonuclease III [K01142; EC 3.1.11.2]
* recJ (M1L26_000927): single-stranded-DNA-specific exonuclease RecJ [K07462; EC 3.1.-.-]
* ligA (M1L26_000753): NAD-dependent DNA ligase LigA [K01972; EC 6.5.1.2]

The pathway described above: Base excision repair - Wolbachia endosymbiont of Ostrinia scapulalis
KEGG pathway wek03410
Class: Genetic Information Processing > Replication and repair

Base excision repair (BER) is the predominant DNA damage repair pathway for the processing of small base lesions, derived from oxidation and alkylation damages. BER is normally defined as DNA repair initiated by lesion-specific DNA glycosylases and completed by either of the two sub-pathways: short-patch BER where only one nucleotide is replaced and long-patch BER where 2-13 nucleotides are replaced. Each sub-pathway of BER relies on the formation of protein complexes that assemble at the site of the DNA lesion and facilitate repair in a coordinated fashion. This process of complex formation appears to provide an increase in specificity and efficiency to the BER pathway, thereby facilitating the maintenance of genome integrity by preventing the accumulation of highly toxic repair intermediates.
